A KEGG organism pathway
Organism: Bombus vosnesenskii (yellow-faced bumblebee) (Eukaryotes > Animals > Insects > Hymenoptera)
Projected from a reference pathway through KEGG orthologs, so not all of it need apply to this organism.

[Reaction sequence 1]
1) beta-D-Glucose 6-phosphate <=> D-Glucono-1,5-lactone 6-phosphate. beta-D-Glucose 6-phosphate + NADP+ <=> D-Glucono-1,5-lactone 6-phosphate + NADPH + H+ (R02736, EC 1.1.1.363, 1.1.1.49). Catalysed by glucose-6-phosphate 1-dehydrogenase: Zw (117234841). Alternatively: beta-D-Glucose 6-phosphate + NAD+ <=> D-Glucono-1,5-lactone 6-phosphate + NADH + H+ (R10907, EC 1.1.1.363). Catalysed by glucose-6-phosphate 1-dehydrogenase: Zw.
2) D-Glucono-1,5-lactone 6-phosphate <=> 6-Phospho-D-gluconate. D-Glucono-1,5-lactone 6-phosphate + H2O <=> 6-Phospho-D-gluconate (R02035, EC 3.1.1.31). Catalysed by 6-phosphogluconolactonase: Pgls (117233760).
3) 6-Phospho-D-gluconate <=> D-Ribulose 5-phosphate. 6-Phospho-D-gluconate + NADP+ <=> D-Ribulose 5-phosphate + CO2 + NADPH + H+ (R01528, EC 1.1.1.44). Catalysed by 6-phosphogluconate dehydrogenase: Pgd (117241845). Alternatively: 6-Phospho-D-gluconate + NAD+ <=> D-Ribulose 5-phosphate + CO2 + NADH + H+ (R10221, EC 1.1.1.343). Catalysed by 6-phosphogluconate dehydrogenase: Pgd.
4) D-Ribulose 5-phosphate <=> D-Xylulose 5-phosphate (R01529, EC 5.1.3.1). Catalysed by ribulose-phosphate 3-epimerase: Rpe (117231171).
5) From the product of step 3: D-Ribulose 5-phosphate <=> D-Ribose 5-phosphate. D-Ribose 5-phosphate <=> D-Ribulose 5-phosphate (R01056, EC 5.3.1.6). Catalysed by ribose 5-phosphate isomerase A: Rpi (117240140).
6) D-Ribose 5-phosphate + D-Xylulose 5-phosphate <=> Sedoheptulose 7-phosphate + D-Glyceraldehyde 3-phosphate. Sedoheptulose 7-phosphate + D-Glyceraldehyde 3-phosphate <=> D-Ribose 5-phosphate + D-Xylulose 5-phosphate (R01641, EC 2.2.1.1). Catalysed by transketolase: 117237681.
7) Sedoheptulose 7-phosphate + D-Glyceraldehyde 3-phosphate <=> D-Erythrose 4-phosphate + D-Fructose 6-phosphate (R08575, EC 2.2.1.2). Catalysed by transaldolase: Taldo (117234257).
8) D-Erythrose 4-phosphate + D-Xylulose 5-phosphate <=> D-Fructose 6-phosphate + D-Glyceraldehyde 3-phosphate. D-Fructose 6-phosphate + D-Glyceraldehyde 3-phosphate <=> D-Erythrose 4-phosphate + D-Xylulose 5-phosphate (R01067, EC 2.2.1.1). Catalysed by transketolase: 117237681.
9) D-Fructose 6-phosphate <=> alpha-D-Glucose 6-phosphate. alpha-D-Glucose 6-phosphate <=> D-Fructose 6-phosphate (R13199, EC 5.3.1.9). Catalysed by glucose-6-phosphate isomerase: Pgi (117234302).
10) alpha-D-Glucose 6-phosphate <=> beta-D-Glucose 6-phosphate (R02739, EC 5.1.3.15, 5.3.1.9). Catalysed by glucose-6-phosphate 1-epimerase: 117242678; glucose-6-phosphate isomerase: Pgi.

[Reaction sequence 2 (genes listed for only part of it)]
1) CO2 + D-Ribulose 1,5-bisphosphate <=> 3-Phospho-D-glycerate. Reaction R00024. No gene is listed for this step.
2) 3-Phospho-D-glycerate <=> 3-Phospho-D-glyceroyl phosphate. ATP + 3-Phospho-D-glycerate <=> ADP + 3-Phospho-D-glyceroyl phosphate (R01512, EC 2.7.2.3). Catalysed by phosphoglycerate kinase: Pgk (117239799).
3) 3-Phospho-D-glyceroyl phosphate <=> D-Glyceraldehyde 3-phosphate. D-Glyceraldehyde 3-phosphate + Orthophosphate + NAD+ <=> 3-Phospho-D-glyceroyl phosphate + NADH + H+ (R01061, EC 1.2.1.12). Catalysed by glyceraldehyde 3-phosphate dehydrogenase (phosphorylating): 117230212, 117230333.
4) D-Glyceraldehyde 3-phosphate <=> Glycerone phosphate (R01015, EC 5.3.1.1). Catalysed by triosephosphate isomerase (TIM): Tpi (117242845).
5) D-Glyceraldehyde 3-phosphate + Glycerone phosphate <=> D-Fructose 1,6-bisphosphate. D-Fructose 1,6-bisphosphate <=> Glycerone phosphate + D-Glyceraldehyde 3-phosphate (R01068, EC 4.1.2.13). Catalysed by fructose-bisphosphate aldolase, class I: Ald1 (117238722), 117238726.
6) D-Fructose 1,6-bisphosphate <=> D-Fructose 6-phosphate. D-Fructose 1,6-bisphosphate + H2O <=> D-Fructose 6-phosphate + Orthophosphate (R00762, EC 3.1.3.11). Catalysed by fructose-1,6-bisphosphatase I: fbp (117239089).
7) D-Fructose 6-phosphate + D-Glyceraldehyde 3-phosphate <=> D-Erythrose 4-phosphate + D-Xylulose 5-phosphate. Reaction R01067 (117237681), as in step 8 of reaction sequence 1.
8) D-Erythrose 4-phosphate + Glycerone phosphate <=> Sedoheptulose 1,7-bisphosphate. Sedoheptulose 1,7-bisphosphate <=> Glycerone phosphate + D-Erythrose 4-phosphate (R01829, EC 4.1.2.13). Catalysed by fructose-bisphosphate aldolase, class I: Ald1, 117238726.
9) From the product of step 7: D-Erythrose 4-phosphate + D-Fructose 6-phosphate <=> Sedoheptulose 7-phosphate + D-Glyceraldehyde 3-phosphate. Reaction R08575 (Taldo), as in step 7 of reaction sequence 1.
10) From the product of step 8: Sedoheptulose 1,7-bisphosphate <=> Sedoheptulose 7-phosphate. Reaction R01845. No gene is listed for this step.
11) Sedoheptulose 7-phosphate + D-Glyceraldehyde 3-phosphate <=> D-Ribose 5-phosphate + D-Xylulose 5-phosphate. Reaction R01641 (117237681), as in step 6 of reaction sequence 1.
12) D-Ribose 5-phosphate <=> D-Ribulose 5-phosphate. Reaction R01056 (Rpi), as in step 5 of reaction sequence 1.
13) From the product of step 11: D-Xylulose 5-phosphate <=> D-Ribulose 5-phosphate. Reaction R01529 (Rpe), as in step 4 of reaction sequence 1.
14) D-Ribulose 5-phosphate <=> D-Ribulose 1,5-bisphosphate. Reaction R01523. No gene is listed for this step.

[Further reactions]
- Acetyl-CoA <=> Malonyl-CoA. ATP + Acetyl-CoA + HCO3- <=> ADP + Orthophosphate + Malonyl-CoA (R00742, EC 6.4.1.2). Catalysed by acetyl-CoA carboxylase / biotin carboxylase 1: ACC (117241816).
- 3-Hydroxypropionyl-CoA <=> Propenoyl-CoA. 3-Hydroxypropionyl-CoA <=> Propenoyl-CoA + H2O (R03045, EC 4.2.1.17). Catalysed by enoyl-CoA hydratase: Echs1 (117242339); enoyl-CoA hydratase / long-chain 3-hydroxyacyl-CoA dehydrogenase: Mtpalpha (117232959).
- Succinate <=> Fumarate. Quinone + Succinate <=> Hydroquinone + Fumarate (R02164, EC 1.3.5.1). Catalysed by succinate dehydrogenase (ubiquinone) flavoprotein subunit: SdhA (117237512), 117237513; succinate dehydrogenase (ubiquinone) iron-sulfur subunit: 117235352, SdhB (117239567); succinate dehydrogenase (ubiquinone) cytochrome b560 subunit: 117243380; succinate dehydrogenase (ubiquinone) membrane anchor subunit: SdhD (117242769).
- Fumarate <=> (S)-Malate. (S)-Malate <=> Fumarate + H2O (R01082, EC 4.2.1.2). Catalysed by fumarate hydratase, class II: 117232291.
- Crotonoyl-CoA <=> (S)-3-Hydroxybutanoyl-CoA. (S)-3-Hydroxybutanoyl-CoA <=> Crotonoyl-CoA + H2O (R03026, EC 4.2.1.17). Catalysed by enoyl-CoA hydratase: Echs1; enoyl-CoA hydratase / long-chain 3-hydroxyacyl-CoA dehydrogenase: Mtpalpha.
- Acetoacetyl-CoA <=> Acetyl-CoA. 2 Acetyl-CoA <=> CoA + Acetoacetyl-CoA (R00238, EC 2.3.1.9). Catalysed by acetyl-CoA C-acetyltransferase: Acat2 (117236714), Acat1 (117237979).
- Pyruvate <=> Oxaloacetate. ATP + Pyruvate + HCO3- <=> ADP + Orthophosphate + Oxaloacetate (R00344, EC 6.4.1.1). Catalysed by pyruvate carboxylase: PCB (117233613).
- Oxaloacetate <=> (S)-Malate. (S)-Malate + NAD+ <=> Oxaloacetate + NADH + H+ (R00342, EC 1.1.1.37). Catalysed by malate dehydrogenase: Mdh1 (117232345), 117232922; malate dehydrogenase: Mdh2 (117232774), 117237257, 117237951.
- 2-Oxoglutarate <=> Isocitrate. Isocitrate + NADP+ <=> 2-Oxoglutarate + CO2 + NADPH + H+ (R00267, EC 1.1.1.42). Catalysed by isocitrate dehydrogenase: Idh (117231466).
- Isocitrate <=> cis-Aconitate. Isocitrate <=> cis-Aconitate + H2O (R01900, EC 4.2.1.3). Catalysed by aconitate hydratase: 117230685, 117243148.
- cis-Aconitate <=> Citrate. Citrate <=> cis-Aconitate + H2O (R01325, EC 4.2.1.3). Catalysed by aconitate hydratase: 117230685, 117243148.
- Citrate <=> Acetyl-CoA. ATP + Citrate + CoA <=> ADP + Orthophosphate + Acetyl-CoA + Oxaloacetate (R00352, EC 2.3.3.8). Catalysed by ATP citrate (pro-S)-lyase: ATPCL (117243094).
- Oxaloacetate + Acetyl-CoA <=> Citrate. Citrate + CoA <=> Acetyl-CoA + H2O + Oxaloacetate (R00351, EC 2.3.3.1). Catalysed by citrate synthase: 117238715, 117241831, 117241846.
- Isocitrate <=> Oxalosuccinate. Isocitrate + NADP+ <=> Oxalosuccinate + NADPH + H+ (R01899, EC 1.1.1.42). Catalysed by isocitrate dehydrogenase: Idh.
- Oxalosuccinate <=> 2-Oxoglutarate. Oxalosuccinate <=> 2-Oxoglutarate + CO2 (R00268, EC 1.1.1.42). Catalysed by isocitrate dehydrogenase: Idh.
- 2-Oxoglutarate <=> L-Glutamate. L-Glutamate + NADP+ + H2O <=> 2-Oxoglutarate + Ammonia + NADPH + H+ (R00248, EC 1.4.1.3). Catalysed by glutamate dehydrogenase (NAD(P)+): Gdh (117231037).
- Glutaryl-CoA <=> Crotonoyl-CoA. Glutaryl-CoA + Electron-transferring flavoprotein <=> Crotonoyl-CoA + Reduced electron-transferring flavoprotein + CO2 (R02488, EC 1.3.8.6). Catalysed by glutaryl-CoA dehydrogenase: 117242259.
- L-2-Aminoadipate <=> 2-Oxoadipate. L-2-Aminoadipate + 2-Oxoglutarate <=> 2-Oxoadipate + L-Glutamate (R01939, EC 2.6.1.39). Catalysed by kynurenine/2-aminoadipate aminotransferase: 117232479, 117239858.
- Glycine <=> L-Serine. 5,10-Methylenetetrahydrofolate + Glycine + H2O <=> Tetrahydrofolate + L-Serine (R00945, EC 2.1.2.1). Catalysed by glycine hydroxymethyltransferase: Shmt (117231296).
- L-Serine <=> Hydroxypyruvate. L-Serine + Glyoxylate <=> Hydroxypyruvate + Glycine (R00588, EC 2.6.1.45). Catalysed by alanine-glyoxylate transaminase / serine-glyoxylate transaminase / serine-pyruvate transaminase: Agxt (117233896).
- Hydroxypyruvate <=> D-Glycerate. D-Glycerate + NAD+ <=> Hydroxypyruvate + NADH + H+ (R01388, EC 1.1.1.81). Catalysed by glyoxylate/hydroxypyruvate reductase: 117231482, 117241767.
- D-Glycerate <=> 2-Phospho-D-glycerate. D-Glycerate + ATP <=> 2-Phospho-D-glycerate + ADP (R08572, EC 2.7.1.165). Catalysed by glycerate 2-kinase: 117231905, 117242091.
- 2-Phospho-D-glycerate <=> Phosphoenolpyruvate. 2-Phospho-D-glycerate <=> Phosphoenolpyruvate + H2O (R00658, EC 4.2.1.11). Catalysed by enolase 1/2/3: Eno (117233542), 117242150.
- 5-Carboxy-2-pentenoyl-CoA <=> (3S)-3-Hydroxyadipyl-CoA. 5-Carboxy-2-pentenoyl-CoA + H2O <=> (3S)-3-Hydroxyadipyl-CoA (R06942, EC 4.2.1.17). Catalysed by enoyl-CoA hydratase: Echs1; enoyl-CoA hydratase / long-chain 3-hydroxyacyl-CoA dehydrogenase: Mtpalpha.
- Oxaloacetate <=> L-Aspartate. L-Aspartate + 2-Oxoglutarate <=> Oxaloacetate + L-Glutamate (R00355, EC 2.6.1.1). Catalysed by aspartate aminotransferase, cytoplasmic: Got1 (117230654); aspartate aminotransferase, mitochondrial: Got2 (117237467).
- Pyruvate <=> L-Alanine. L-Alanine + 2-Oxoglutarate <=> Pyruvate + L-Glutamate (R00258, EC 2.6.1.2). Catalysed by alanine transaminase: 117242549.
- Acetate <=> Acetyl-CoA. ATP + Acetate + CoA <=> AMP + Diphosphate + Acetyl-CoA (R00235, EC 6.2.1.1). Catalysed by acetyl-CoA synthetase: AcCoAS (117242149).
- Formate + Tetrahydrofolate <=> 10-Formyltetrahydrofolate. Tetrahydrofolate + Formate + ATP <=> ADP + Orthophosphate + 10-Formyltetrahydrofolate (R00943, EC 6.3.4.3). Catalysed by methylenetetrahydrofolate dehydrogenase (NADP+) / methenyltetrahydrofolate cyclohydrolase / formyltetrahydrofolate synthetase: pug (117234666).
- 10-Formyltetrahydrofolate <=> 5,10-Methenyltetrahydrofolate. 5,10-Methenyltetrahydrofolate + H2O <=> 10-Formyltetrahydrofolate + H+ (R01655, EC 3.5.4.9). Catalysed by methylenetetrahydrofolate dehydrogenase (NADP+) / methenyltetrahydrofolate cyclohydrolase / formyltetrahydrofolate synthetase: pug.
- 5,10-Methenyltetrahydrofolate <=> 5,10-Methylenetetrahydrofolate. 5,10-Methylenetetrahydrofolate + NADP+ <=> 5,10-Methenyltetrahydrofolate + NADPH (R01220, EC 1.5.1.5). Catalysed by methylenetetrahydrofolate dehydrogenase (NADP+) / methenyltetrahydrofolate cyclohydrolase / formyltetrahydrofolate synthetase: pug.
- (2R)-3-Sulfolactate <=> 3-Sulfopyruvate. (2R)-3-Sulfolactate + NAD+ <=> 3-Sulfopyruvate + NADH + H+ (R07136, EC 1.1.1.37). Catalysed by malate dehydrogenase: Mdh1, 117232922; malate dehydrogenase: Mdh2, 117237257, 117237951.
- 3-Oxopropanoate <=> Acetyl-CoA. 3-Oxopropanoate + CoA + NAD+ <=> Acetyl-CoA + CO2 + NADH + H+ (R00705, EC 1.2.1.18, 1.2.1.27). Catalysed by malonate-semialdehyde dehydrogenase (acetylating) / methylmalonate-semialdehyde dehydrogenase: 117233535.
- 3-Oxopropanoate <=> Acetyl-CoA. 3-Oxopropanoate + CoA + NADP+ <=> Acetyl-CoA + CO2 + NADPH + H+ (R00706, EC 1.2.1.18). Catalysed by malonate-semialdehyde dehydrogenase (acetylating) / methylmalonate-semialdehyde dehydrogenase: 117233535.
- Glycerone <=> Glycerone phosphate. ATP + Glycerone <=> ADP + Glycerone phosphate (R01011, EC 2.7.1.29). Catalysed by triose/dihydroxyacetone kinase / FAD-AMP lyase (cyclizing): 117239461.
- D-Fructose 6-phosphate <=> D-Fructose 1,6-bisphosphate. ATP + D-Fructose 6-phosphate <=> ADP + D-Fructose 1,6-bisphosphate (R00756, EC 2.7.1.11). Catalysed by 6-phosphofructokinase 1: Pfk (117234421).
- (S)-Malate <=> Pyruvate + CO2. (S)-Malate + NADP+ <=> Pyruvate + CO2 + NADPH + H+ (R00216, EC 1.1.1.40). Catalysed by malate dehydrogenase (oxaloacetate-decarboxylating)(NADP+): Men (117230634), 117230727.
- Sulfate <=> Adenylyl sulfate. ATP + Sulfate <=> Diphosphate + Adenylyl sulfate (R00529, EC 2.7.7.4). Catalysed by 3'-phosphoadenosine 5'-phosphosulfate synthase: 117236459, 117236460, 117236591, Papss (117237147), 117240644, 117242908, 117242911.
- Adenylyl sulfate <=> 3'-Phosphoadenylyl sulfate. ATP + Adenylyl sulfate <=> ADP + 3'-Phosphoadenylyl sulfate (R00509, EC 2.7.1.25). Catalysed by 3'-phosphoadenosine 5'-phosphosulfate synthase: 117236459, 117236460, 117236591, Papss, 117240644, 117242908, 117242911.
- Acetaldehyde <=> Acetate. Acetaldehyde + NAD+ + H2O <=> Acetate + NADH + H+ (R00710, EC 1.2.1.3). Catalysed by aldehyde dehydrogenase (NAD+): Aldh (117240084), 117242272; aldehyde dehydrogenase family 7 member A1: Aldh7A1 (117232657).
- Acetaldehyde <=> Acetate. Acetaldehyde + NADP+ + H2O <=> Acetate + NADPH + H+ (R00711, EC 1.2.1.5). Catalysed by aldehyde dehydrogenase (NAD(P)+): Aldh-III (117234072).
- Glycolate <=> Glyoxylate. Glycolate + NADP+ <=> Glyoxylate + NADPH + H+ (R00465, EC 1.1.1.79). Catalysed by glyoxylate/hydroxypyruvate reductase: 117231482, 117241767.
- Glycolate <=> Glyoxylate. Glycolate + Oxygen <=> Glyoxylate + Hydrogen peroxide (R00475, EC 1.1.3.15). Catalysed by (S)-2-hydroxy-acid oxidase: Hao (117237194).
- 3-Hydroxypropanoate <=> 3-Oxopropanoate. 3-Hydroxypropanoate + NAD+ <=> 3-Oxopropanoate + NADH + H+ (R01608, EC 1.1.1.59). Catalysed by 3-hydroxyisobutyrate/3-hydroxypropionate dehydrogenase: 117235811.
- Succinate <=> Succinyl-CoA. ITP + Succinate + CoA <=> IDP + Orthophosphate + Succinyl-CoA (R00727, EC 6.2.1.4). Catalysed by succinyl-CoA synthetase alpha subunit: Scsalpha1 (117232354); succinyl-CoA synthetase beta subunit: 117230565, 117230566.
- Fumarate + Acetoacetate <=> 4-Fumarylacetoacetate. Acetoacetate + Fumarate <=> 4-Fumarylacetoacetate + H2O (R01364, EC 3.7.1.2). Catalysed by fumarylacetoacetase: Faa (117231648).
- Pyruvate <=> Phosphoenolpyruvate. ATP + Pyruvate <=> ADP + Phosphoenolpyruvate (R00200, EC 2.7.1.40). Catalysed by pyruvate kinase: 117235800, 117235801.
- Pyruvate <=> Acetyl-CoA. Pyruvate + CoA + NAD+ <=> Acetyl-CoA + CO2 + NADH + H+ (R00209, EC 1.2.1.104). Catalysed by pyruvate dehydrogenase E1 component subunit alpha: 117236148, 117241718; pyruvate dehydrogenase E1 component subunit beta: Pdhb (117237770); dihydrolipoyl dehydrogenase: 117241790; pyruvate dehydrogenase E2 component (dihydrolipoyllysine-residue acetyltransferase): 117233204, muc (117242230).
- Succinate semialdehyde <=> Succinate. Succinate semialdehyde + NAD+ + H2O <=> Succinate + NADH + H+ (R00713, EC 1.2.1.24). Catalysed by succinate-semialdehyde dehydrogenase: Ssadh (117230218).
- Oxaloacetate <=> Phosphoenolpyruvate. GTP + Oxaloacetate <=> GDP + Phosphoenolpyruvate + CO2 (R00431, EC 4.1.1.32). Catalysed by phosphoenolpyruvate carboxykinase (GTP): 117235926.
- Oxaloacetate <=> Phosphoenolpyruvate. ITP + Oxaloacetate <=> IDP + Phosphoenolpyruvate + CO2 (R00726, EC 4.1.1.32). Catalysed by phosphoenolpyruvate carboxykinase (GTP): 117235926.
- L-Glutamate <=> L-Glutamine. 2 L-Glutamate + NAD+ <=> L-Glutamine + 2-Oxoglutarate + NADH + H+ (R00093, EC 1.4.1.14). Catalysed by glutamate synthase (NADH): 117235398.
- L-Glutamate <=> 2-Oxoglutarate. L-Glutamate + NAD+ + H2O <=> 2-Oxoglutarate + Ammonia + NADH + H+ (R00243, EC 1.4.1.3). Catalysed by glutamate dehydrogenase (NAD(P)+): Gdh.
- 2-Oxoglutarate <=> Succinyl-CoA. 2-Oxoglutarate + CoA + NAD+ <=> Succinyl-CoA + CO2 + NADH + H+ (R08549, EC 1.2.1.105). Catalysed by 2-oxoglutarate dehydrogenase E1 component: Nc73EF (117234544), 117242194; dihydrolipoyl dehydrogenase: 117241790; 2-oxoglutarate dehydrogenase E2 component (dihydrolipoamide succinyltransferase): 117232531.
- L-Glutamate <=> 4-Aminobutanoate. L-Glutamate <=> 4-Aminobutanoate + CO2 (R00261, EC 4.1.1.15). Catalysed by glutamate decarboxylase: Gad1 (117231596).
- 4-Aminobutanoate <=> Succinate semialdehyde. 4-Aminobutanoate + 2-Oxoglutarate <=> Succinate semialdehyde + L-Glutamate (R01648, EC 2.6.1.19). Catalysed by 4-aminobutyrate aminotransferase / (S)-3-amino-2-methylpropionate transaminase: Gabat (117237002), 117239660.
- L-Glutamate <=> L-Glutamyl-tRNA(Glu). tRNA(Glu) + L-Glutamate + ATP <=> L-Glutamyl-tRNA(Glu) + Diphosphate + AMP (R05578, EC 6.1.1.17). Catalysed by glutamyl-tRNA synthetase: GluRS-m (117237126); bifunctional glutamyl/prolyl-tRNA synthetase: GluProRS (117238507).
- 5-Aminolevulinate <=> Porphobilinogen. 2 5-Aminolevulinate <=> Porphobilinogen + 2 H2O (R00036, EC 4.2.1.24). Catalysed by porphobilinogen synthase: Pbgs (117241350).
- Porphobilinogen <=> Hydroxymethylbilane. 4 Porphobilinogen + H2O <=> Hydroxymethylbilane + 4 Ammonia (R00084, EC 2.5.1.61). Catalysed by hydroxymethylbilane synthase: l(3)02640 (117234772).
- Hydroxymethylbilane <=> Uroporphyrinogen III. Hydroxymethylbilane <=> Uroporphyrinogen III + H2O (R03165, EC 4.2.1.75). Catalysed by uroporphyrinogen-III synthase: Uros1 (117231085).
- Isocitrate <=> 2-Oxoglutarate. Isocitrate + NAD+ <=> 2-Oxoglutarate + CO2 + NADH + H+ (R00709, EC 1.1.1.41). Catalysed by isocitrate dehydrogenase (NAD+): Idh3a (117233292), Idh3b (117240153).
- 3-Phospho-D-glycerate <=> 3-Phosphonooxypyruvate. 3-Phospho-D-glycerate + NAD+ <=> 3-Phosphonooxypyruvate + NADH + H+ (R01513, EC 1.1.1.95). Catalysed by D-3-phosphoglycerate dehydrogenase / 2-oxoglutarate reductase: 117240657.
- D-Ribose 5-phosphate <=> 5-Phospho-alpha-D-ribose 1-diphosphate. ATP + D-Ribose 5-phosphate <=> AMP + 5-Phospho-alpha-D-ribose 1-diphosphate (R01049, EC 2.7.6.1). Catalysed by ribose-phosphate pyrophosphokinase: Prps (117233383).
- L-2-Aminoadipate 6-semialdehyde <=> L-2-Aminoadipate. L-2-Aminoadipate 6-semialdehyde + NAD+ + H2O <=> L-2-Aminoadipate + NADH + H+ (R03102, EC 1.2.1.31). Catalysed by aldehyde dehydrogenase family 7 member A1: Aldh7A1.
- L-2-Aminoadipate 6-semialdehyde <=> L-2-Aminoadipate. L-2-Aminoadipate 6-semialdehyde + NADP+ + H2O <=> L-2-Aminoadipate + NADPH + H+ (R03103, EC 1.2.1.31). Catalysed by aldehyde dehydrogenase family 7 member A1: Aldh7A1.
- L-Serine <=> 5,10-Methylenetetrahydromethanopterin. L-Serine + 5,6,7,8-Tetrahydromethanopterin <=> 5,10-Methylenetetrahydromethanopterin + Glycine + H2O (R09099, EC 2.1.2.1). Catalysed by glycine hydroxymethyltransferase: Shmt.
- 2-Phospho-D-glycerate <=> 3-Phospho-D-glycerate (R01518, EC 5.4.2.11). Catalysed by 2,3-bisphosphoglycerate-dependent phosphoglycerate mutase: Pglym78 (117230691).
- alpha-D-Glucose 6-phosphate <=> beta-D-Fructose 6-phosphate (R02740, EC 5.3.1.9). Catalysed by glucose-6-phosphate isomerase: Pgi.
- Homogentisate <=> 4-Maleylacetoacetate. Homogentisate + Oxygen <=> 4-Maleylacetoacetate (R02519, EC 1.13.11.5). Catalysed by homogentisate 1,2-dioxygenase: hgo (117235626).
- 4-Maleylacetoacetate <=> 4-Fumarylacetoacetate (R03181, EC 5.2.1.2). Catalysed by maleylacetoacetate isomerase: 117231068.
- S-(Hydroxymethyl)glutathione <=> S-Formylglutathione. S-(Hydroxymethyl)glutathione + NAD+ <=> S-Formylglutathione + NADH + H+ (R06983, EC 1.1.1.284). Catalysed by S-(hydroxymethyl)glutathione dehydrogenase / alcohol dehydrogenase: Fdh (117240382).
- S-Formylglutathione <=> Formate. S-Formylglutathione + H2O <=> Formate + Glutathione (R00527, EC 3.1.2.12). Catalysed by S-formylglutathione hydrolase: 117231879.
- Xanthine <=> Urate. Xanthine + NAD+ + H2O <=> Urate + NADH + H+ (R02103, EC 1.17.1.4). Catalysed by xanthine dehydrogenase/oxidase: 117242522, ry (117243463).
- Ammonia <=> L-Glutamine. ATP + L-Glutamate + Ammonia <=> ADP + Orthophosphate + L-Glutamine (R00253, EC 6.3.1.2). Catalysed by glutamine synthetase: Gs2 (117231877).
- 3'-Phosphoadenylyl sulfate <=> Adenylyl sulfate. 3'-Phosphoadenylyl sulfate + H2O <=> Adenylyl sulfate + Orthophosphate (R00508, EC 3.1.3.7). Catalysed by 3'(2'), 5'-bisphosphate nucleotidase: 117232457; Golgi-resident PAP phosphatase: 117233898.
- Sulfite <=> Sulfate. Sulfite + Oxygen + H2O <=> Sulfate + Hydrogen peroxide (R00533, EC 1.8.3.1). Catalysed by sulfite oxidase: shop (117238621).
- Hydrogen sulfide <=> S-Sulfanylglutathione. Hydrogen sulfide + Glutathione + Quinone <=> S-Sulfanylglutathione + Hydroquinone (R11929, EC 1.8.5.8). Catalysed by eukaryotic sulfide quinone oxidoreductase: Sqor (117243089).
- S-Sulfanylglutathione <=> Sulfite. S-Sulfanylglutathione + Oxygen + H2O <=> Glutathione + Sulfite (R08678, EC 1.13.11.18). Catalysed by sulfur dioxygenase: 117234587.
- Methanethiol <=> Hydrogen sulfide. Methanethiol + Oxygen + H2O <=> Hydrogen sulfide + Formaldehyde + Hydrogen peroxide (R01851, EC 1.8.3.4). Catalysed by methanethiol oxidase: 117243436.
- D-Glucose 1-phosphate <=> UDP-glucose. UTP + D-Glucose 1-phosphate <=> Diphosphate + UDP-glucose (R00289, EC 2.7.7.9). Catalysed by UTP--glucose-1-phosphate uridylyltransferase: UGP (117236522).
- UDP-glucose <=> UDP-glucuronate. UDP-glucose + H2O + 2 NAD+ <=> UDP-glucuronate + 2 NADH + 2 H+ (R00286, EC 1.1.1.22). Catalysed by UDPglucose 6-dehydrogenase: sgl (117242007).
- O-Phospho-L-serine <=> L-Serine. O-Phospho-L-serine + H2O <=> L-Serine + Orthophosphate (R00582, EC 3.1.3.3). Catalysed by phosphoserine phosphatase: aay (117236217).
- Ethanol <=> Acetaldehyde. Ethanol + NADP+ <=> Acetaldehyde + NADPH + H+ (R00746, EC 1.1.1.2). Catalysed by alcohol dehydrogenase (NADP+): 117232565, 117243004.
- Ethanol <=> Acetaldehyde. Ethanol + NAD+ <=> Acetaldehyde + NADH + H+ (R00754, EC 1.1.1.1). Catalysed by S-(hydroxymethyl)glutathione dehydrogenase / alcohol dehydrogenase: Fdh.
- D-Fructose <=> D-Fructose 1-phosphate. ATP + D-Fructose <=> ADP + D-Fructose 1-phosphate (R00866, EC 2.7.1.3). Catalysed by ketohexokinase: 117237372.
- D-Fructose 1-phosphate <=> Glycerone phosphate. D-Fructose 1-phosphate <=> Glycerone phosphate + D-Glyceraldehyde (R02568, EC 4.1.2.13). Catalysed by fructose-bisphosphate aldolase, class I: Ald1, 117238726.
- alpha-D-Glucose <=> beta-D-Glucose (R01602, EC 5.1.3.3). Catalysed by aldose 1-epimerase: 117231253, 117232981, 117239793.
- D-Glucono-1,5-lactone <=> D-Gluconic acid. D-Glucono-1,5-lactone + H2O <=> D-Gluconic acid (R01519, EC 3.1.1.17). Catalysed by gluconolactonase: 117236558, 117236559.
- beta-D-Glucose <=> beta-D-Glucose 6-phosphate. ATP + beta-D-Glucose <=> ADP + beta-D-Glucose 6-phosphate (R01600, EC 2.7.1.1). Catalysed by hexokinase: Hex-A (117230814), 117233698.
- beta-D-Glucose <=> beta-D-Glucose 6-phosphate. beta-D-Glucose + ADP <=> beta-D-Glucose 6-phosphate + AMP (R09086, EC 2.7.1.147). Catalysed by ADP-dependent glucokinase: 117231302.
- alpha-D-Glucose <=> alpha-D-Glucose 6-phosphate. ATP + alpha-D-Glucose <=> ADP + alpha-D-Glucose 6-phosphate (R01786, EC 2.7.1.1). Catalysed by hexokinase: Hex-A, 117233698.
- alpha-D-Glucose <=> alpha-D-Glucose 6-phosphate. alpha-D-Glucose + ADP <=> alpha-D-Glucose 6-phosphate + AMP (R09085, EC 2.7.1.147). Catalysed by ADP-dependent glucokinase: 117231302.
- D-Glucose 1-phosphate <=> alpha-D-Glucose 6-phosphate (R00959, EC 5.4.2.2). Catalysed by phosphoglucomutase: Pgm1 (117230652); phosphoglucomutase / phosphopentomutase: Pgm2a (117238741).
- Butanoyl-CoA <=> Crotonoyl-CoA. Butanoyl-CoA + FAD <=> FADH2 + Crotonoyl-CoA (R01175, EC 1.3.8.1). Catalysed by butyryl-CoA dehydrogenase: Arc42 (117236862).
- myo-Inositol <=> 2,4,6/3,5-Pentahydroxycyclohexanone. myo-Inositol + NAD+ <=> 2,4,6/3,5-Pentahydroxycyclohexanone + NADH + H+ (R01183, EC 1.1.1.18). Catalysed by myo-inositol 2-dehydrogenase / D-chiro-inositol 1-dehydrogenase: 117242414.
- Benzoyl phosphate <=> Benzoate. Benzoyl phosphate + H2O <=> Benzoate + Orthophosphate (R01421, EC 3.6.1.7). Catalysed by acylphosphatase: 117230289, 117240403.
- Pyridoxamine <=> Pyridoxal. Pyridoxamine + H2O + Oxygen <=> Pyridoxal + Ammonia + Hydrogen peroxide (R01710, EC 1.4.3.5). Catalysed by pyridoxamine 5'-phosphate oxidase: 117235120, 117237946.
- Pyridoxine <=> Pyridoxal. Pyridoxine + Oxygen <=> Pyridoxal + Hydrogen peroxide (R01711, EC 1.4.3.5). Catalysed by pyridoxamine 5'-phosphate oxidase: 117235120, 117237946.
- L-Threonine <=> Glycine. L-Threonine <=> Glycine + Acetaldehyde (R00751, EC 4.1.2.48). Catalysed by threonine aldolase: 117237278.
- (S)-Lactate <=> Pyruvate. (S)-Lactate + NAD+ <=> Pyruvate + NADH + H+ (R00703, EC 1.1.1.27). Catalysed by L-lactate dehydrogenase: 117235077, 117235078, 117235173, 117235192.
- epsilon-Caprolactone <=> 6-Hydroxyhexanoic acid. epsilon-Caprolactone + H2O <=> 6-Hydroxyhexanoic acid (R03751, EC 3.1.1.17). Catalysed by gluconolactonase: 117236558, 117236559.
- 6-Hydroxyhexanoic acid <=> Adipate semialdehyde. 6-Hydroxyhexanoic acid + NADP+ <=> Adipate semialdehyde + NADPH + H+ (R05231, EC 1.1.1.2). Catalysed by alcohol dehydrogenase (NADP+): 117232565, 117243004.
- 3-Hydroxy-3-(4-methylpent-3-en-1-yl)glutaryl-CoA <=> 7-Methyl-3-oxo-6-octenoyl-CoA. 3-Hydroxy-3-(4-methylpent-3-en-1-yl)glutaryl-CoA <=> 7-Methyl-3-oxo-6-octenoyl-CoA + Acetate (R08090, EC 4.1.3.4). Catalysed by hydroxymethylglutaryl-CoA lyase: Hmgcl (117238624).
- O-Phospho-L-serine <=> 3-Phosphonooxypyruvate. O-Phospho-L-serine + 2-Oxoglutarate <=> 3-Phosphonooxypyruvate + L-Glutamate (R04173, EC 2.6.1.52). Catalysed by phosphoserine aminotransferase: 117232382.
- Chloroacetaldehyde <=> Chloroacetic acid. Chloroacetaldehyde + NAD+ + H2O <=> Chloroacetic acid + NADH + H+ (R05286, EC 1.2.1.3). Catalysed by aldehyde dehydrogenase (NAD+): Aldh, 117242272.
- trans-3-Chloro-2-propene-1-ol <=> trans-3-Chloroallyl aldehyde. trans-3-Chloro-2-propene-1-ol + NAD+ <=> trans-3-Chloroallyl aldehyde + NADH + H+ (R05233, EC 1.1.1.1). Catalysed by S-(hydroxymethyl)glutathione dehydrogenase / alcohol dehydrogenase: Fdh.
- trans-3-Chloroallyl aldehyde <=> trans-3-Chloroacrylic acid. trans-3-Chloroallyl aldehyde + H2O <=> trans-3-Chloroacrylic acid + 2 H+ (R05237, EC 1.2.1.3). Catalysed by aldehyde dehydrogenase (NAD+): Aldh, 117242272.
- cis-3-Chloro-2-propene-1-ol <=> cis-3-Chloroallyl aldehyde. cis-3-Chloro-2-propene-1-ol + NAD+ <=> cis-3-Chloroallyl aldehyde + NADH + H+ (R05234, EC 1.1.1.1). Catalysed by S-(hydroxymethyl)glutathione dehydrogenase / alcohol dehydrogenase: Fdh.
- cis-3-Chloroallyl aldehyde <=> cis-3-Chloroacrylic acid. cis-3-Chloroallyl aldehyde + H2O <=> cis-3-Chloroacrylic acid + 2 H+ (R05238, EC 1.2.1.3). Catalysed by aldehyde dehydrogenase (NAD+): Aldh, 117242272.
- Phenylacetaldehyde <=> Phenylacetic acid. Phenylacetaldehyde + NAD+ + H2O <=> Phenylacetic acid + NADH + H+ (R02536, EC 1.2.1.5). Catalysed by aldehyde dehydrogenase (NAD(P)+): Aldh-III.
- Phenylacetaldehyde <=> Phenylacetic acid. Phenylacetaldehyde + NADP+ + H2O <=> Phenylacetic acid + NADPH + H+ (R02537, EC 1.2.1.5). Catalysed by aldehyde dehydrogenase (NAD(P)+): Aldh-III.
- 1-Hydroxymethylnaphthalene <=> 1-Naphthaldehyde. 1-Hydroxymethylnaphthalene + NAD+ <=> 1-Naphthaldehyde + NADH + H+ (R06917, EC 1.1.1.1). Catalysed by S-(hydroxymethyl)glutathione dehydrogenase / alcohol dehydrogenase: Fdh.
- (2-Naphthyl)methanol <=> 2-Naphthaldehyde. (2-Naphthyl)methanol + NAD+ <=> 2-Naphthaldehyde + NADH + H+ (R06927, EC 1.1.1.1). Catalysed by S-(hydroxymethyl)glutathione dehydrogenase / alcohol dehydrogenase: Fdh.
- L-Fuconate <=> 2-Dehydro-3-deoxy-L-fuconate. L-Fuconate <=> 2-Dehydro-3-deoxy-L-fuconate + H2O (R03688, EC 4.2.1.68). Catalysed by L-fuconate dehydratase: 117238197.
- 1D-chiro-Inositol <=> 1-Keto-D-chiro-inositol. 1D-chiro-Inositol + NAD+ <=> 1-Keto-D-chiro-inositol + NADH + H+ (R09951, EC 1.1.1.369). Catalysed by myo-inositol 2-dehydrogenase / D-chiro-inositol 1-dehydrogenase: 117242414.

[Other genes on the map]
- Amacr (117235895): alpha-methylacyl-CoA racemase isoform X1 [K01796; EC 5.1.99.4]

The pathway described above: Microbial metabolism in diverse environments - Bombus vosnesenskii (yellow-faced bumblebee)
KEGG pathway bvk01120
Class: Pathway map

[Modules complete in this genome]
- Pentose phosphate pathway (Pentose phosphate cycle) (M00004)
- Pentose phosphate pathway, oxidative phase, glucose-6P => ribulose-5P (M00006)
- Pentose phosphate pathway, non-oxidative phase, fructose-6P => ribose-5P (M00007)
